One subsystem of KBase model GCF_000397205.1, a genome-scale metabolic model of Pseudomonas protegens CHA0: 16 reactions and 38 genes.
The model file names no subsystems; reactions are grouped by the subsystem or pathway that their identifiers have in BiGG, VMH, KEGG or MetaCyc, so a group may be only a fragment of its pathway.

1. (S)-1-pyrroline-5-carboxylate:NAD+ oxidoreductase, EC 1.5.1.12
   2 H2O + NAD + 1-Pyrroline-5-carboxylate <=> NADH + L-Glutamate + H+  (cytosol)
   Genes: PFLCHA0_RS02510

2. L-glutamine:D-fructose-6-phosphate isomerase (deaminating), EC 2.6.1.16
   L-Glutamine + D-fructose-6-phosphate <=> L-Glutamate + D-Glucosamine phosphate  (cytosol)
   Genes: PFLCHA0_RS30775

3. L-Glutamate:NAD+ oxidoreductase (deaminating), EC 1.4.1.2, 1.4.1.3, 1.4.1.4
   H2O + NAD + L-Glutamate <=> NADH + NH3 + 2-Oxoglutarate + H+  (cytosol)
   Genes: PFLCHA0_RS14005

4. 4-Aminobutanoate:2-oxoglutarate aminotransferase, EC 2.6.1.19
   2-Oxoglutarate + GABA <=> L-Glutamate + 4-Oxobutanoate  (cytosol)
   Genes: PFLCHA0_RS24880 and PFLCHA0_RS00960

5. L-Glutamate:ammonia ligase (ADP-forming), EC 6.3.1.2
   ATP + NH3 + L-Glutamate => ADP + Phosphate + L-Glutamine + H+  (cytosol)
   Genes: (PFLCHA0_RS12020 and PFLCHA0_RS29345) or PFLCHA0_RS01965

6. L-aspartate:L-glutamine amido-ligase (AMP-forming), EC 6.3.5.4
   H2O + ATP + L-Aspartate + L-Glutamine => PPi + AMP + L-Glutamate + 2 H+ + L-Asparagine  (cytosol)
   Genes: PFLCHA0_RS22010

7. L-Glutamate:NADP+ oxidoreductase (deaminating), EC 1.4.1.3, 1.4.1.4
   H2O + NADP + L-Glutamate <=> NADPH + NH3 + 2-Oxoglutarate + H+  (cytosol)
   Genes: PFLCHA0_RS26505

8. L-Aspartate:2-oxoglutarate aminotransferase, EC 2.6.1.1
   2-Oxoglutarate + L-Aspartate <=> L-Glutamate + Oxaloacetate  (cytosol)
   Genes: PFLCHA0_RS16885 and PFLCHA0_RS20860 and PFLCHA0_RS09495 and PFLCHA0_RS30455 and PFLCHA0_RS12345 and PFLCHA0_RS13230 and PFLCHA0_RS24425 and PFLCHA0_RS24950 and PFLCHA0_RS10925 and PFLCHA0_RS22155 and PFLCHA0_RS08210 and PFLCHA0_RS11225

9. L-Glutamate:NADP+ oxidoreductase (transaminating), EC 1.4.1.13
   NADP + 2 L-Glutamate <=> NADPH + 2-Oxoglutarate + L-Glutamine + H+  (cytosol)
   Genes: PFLCHA0_RS30655 and PFLCHA0_RS08305 and PFLCHA0_RS10410 and PFLCHA0_RS12910 and PFLCHA0_RS27300 and PFLCHA0_RS02645 and PFLCHA0_RS21700 and PFLCHA0_RS02305 and PFLCHA0_RS02300

10. L-Glutamine amidohydrolase, EC 3.5.1.2, 3.5.1.38, 6.3.5.4
   H2O + L-Glutamine => NH3 + L-Glutamate  (cytosol)
   Genes: PFLCHA0_RS15930

11. L-Asparagine amidohydrolase, EC 3.5.1.1, 3.5.1.38
   H2O + L-Asparagine => NH3 + L-Aspartate  (cytosol)
   Genes: PFLCHA0_RS10755

12. L-Aspartic acid:oxygen oxidoreductase (deaminating), EC 1.4.3.16, 1.4.3.2
   H2O + O2 + L-Aspartate => NH3 + H2O2 + Oxaloacetate  (cytosol)
   Genes: PFLCHA0_RS07405

13. L-Citrulline:L-aspartate ligase (AMP-forming), EC 6.3.4.5
   ATP + L-Aspartate + Citrulline <=> PPi + AMP + 2 H+ + L-Argininosuccinate  (cytosol)
   Genes: PFLCHA0_RS24125

14. 2-(Nomega-L-arginino)succinate arginine-lyase (fumarate-forming), EC 4.3.2.1
   L-Argininosuccinate <=> L-Arginine + Fumarate  (cytosol)
   Genes: PFLCHA0_RS29730

15. L-Aspartate ammonia-lyase, EC 3.5.1.38, 4.3.1.1
   L-Aspartate <=> NH3 + Fumarate  (cytosol)
   Genes: PFLCHA0_RS30355

16. Succinate-semialdehyde:NAD+ oxidoreductase, EC 1.2.1.16, 1.2.1.24
   H2O + NAD + 4-Oxobutanoate => NADH + Succinate + 2 H+  (cytosol)
   Genes: PFLCHA0_RS19465

Genes: PFLCHA0_RS07405, PFLCHA0_RS22010, PFLCHA0_RS29730, PFLCHA0_RS30775, PFLCHA0_RS02510, PFLCHA0_RS14005, PFLCHA0_RS24880, PFLCHA0_RS00960, PFLCHA0_RS19465, PFLCHA0_RS12020, PFLCHA0_RS29345, PFLCHA0_RS01965, PFLCHA0_RS15930, PFLCHA0_RS26505, PFLCHA0_RS16885, PFLCHA0_RS20860, PFLCHA0_RS09495, PFLCHA0_RS30455, PFLCHA0_RS12345, PFLCHA0_RS13230, PFLCHA0_RS24425, PFLCHA0_RS24950, PFLCHA0_RS10925, PFLCHA0_RS22155, PFLCHA0_RS08210, PFLCHA0_RS11225, PFLCHA0_RS24125, PFLCHA0_RS30655, PFLCHA0_RS08305, PFLCHA0_RS10410, PFLCHA0_RS12910, PFLCHA0_RS27300, PFLCHA0_RS02645, PFLCHA0_RS21700, PFLCHA0_RS02305, PFLCHA0_RS02300, PFLCHA0_RS10755, PFLCHA0_RS30355

Subsystem: Alanine, aspartate and glutamate metabolism